Organism: Mus musculus
Category: Metabolic
Propagated by homology from PW022161

Summary:
A triglyceride (TG, triacylglycerol, TAG, or triacylglyceride) is an ester derived from glycerol and three fatty acids. Triglycerides are the main constituents of body fat in humans and other animals, as well as vegetable fat. They are also present in the blood to enable the bidirectional transference of adipose fat and blood glucose from the liver, and are a major component of human skin oils. (Wikipedia) De novo biosynthesis of triglycerides is also known as the phosphatidic acid pathway, and it is mainly associated with the liver and adipose tissue. All membrane-localized enzymes are coloured dark green in the image. First, dihydroxyacetone phosphate (or glycerone phosphate) from glycolysis is used by the cytosolic enzyme glycerol-3-phosphate dehydrogenase [NAD(+)] to synthesize sn-glycerol 3-phosphate. Second, the mitochondrial outer membrane enzyme glycerol-3-phosphate acyltransferase esterifies an acyl-group to the sn-1 position of sn-glycerol 3-phosphate to form 1-acyl-sn-glycerol 3-phosphate (lysophosphatidic acid or LPA). The next three steps are localized to the endoplasmic reticulum membrane. The enzyme 1-acyl-sn-glycerol-3-phosphate acyltransferase converts LPA into phosphatidic acid (1,2-diacyl-sn-glycerol 3-phosphate) by esterifying an acyl-group to the sn-2 position of the glycerol backbone. Next, magnesium-dependent phosphatidate phosphatase catalyzes the conversion of phosphatidic acid into diacylglycerol. Last, the enzyme diacylglycerol O-acyltransferase synthesizes triacylglycerol from diacylglycerol and a fatty acyl-CoA.

Reactions among these elements:
1. Dihydroxyacetone phosphate + NADH => Glycerol 3-phosphate + NAD; catalyst: Glycerol-3-phosphate dehydrogenase [NAD(+)], cytoplasmic (Gpd1)
2. Palmitoleyl-CoA + Glycerol 3-phosphate => Coenzyme A + LysoPA(16:1(9Z)/0:0); catalyst: Glycerol-3-phosphate acyltransferase (Gpam), glycerol-3-phosphate acyltransferase
3. LysoPA(16:1(9Z)/0:0) + Tetracosanoyl-CoA   => Coenzyme A + PA(16:1(9Z)/24:0); catalyst: 1-Acyl-sn-glycerol-3-phosphate acyltransferase (Agpat2)
4. PA(16:1(9Z)/24:0) + Water => DG(16:1(9Z)/24:0/0:0) + Phosphate; catalyst: Phosphatidate phosphatase (Lpin1)
5. DG(16:1(9Z)/24:0/0:0) + Erucoyl-CoA => TG(16:1(9Z)/24:0/22:1(13Z)) + Coenzyme A; catalyst: Diacylglycerol O-acyltransferase

Proteins:
Glycerol-3-phosphate dehydrogenase [NAD(+)], cytoplasmic (Gpd1, P13707); Glycerol-3-phosphate dehydrogenase [NAD(+)], cytoplasmic (Gpd1, Q5DTS5); Glycerol-3-phosphate acyltransferase; 1-acyl-sn-glycerol-3-phosphate acyltransferase

Genes in the diagram:
Gpam, Agpat1, Lpin1, Dgat1

Metabolites:
Coenzyme A; DG(16:1(9Z)/24:0/0:0); Dihydroxyacetone phosphate; Erucoyl-CoA; Glycerol 3-phosphate; Hydrogen Ion; LysoPA(16:1(9Z)/0:0); NAD; NADH; PA(16:1(9Z)/24:0); Palmitoleyl-CoA; Phosphate; Tetracosanoyl-CoA  ; TG(16:1(9Z)/24:0/22:1(13Z)); Water

Pathway: De Novo Triacylglycerol Biosynthesis TG(16:1(9Z)/24:0/22:1(13Z)) (PW136992)